# Cardiolipin Biosynthesis CL(i-13:0/i-18:0/i-15:0/i-14:0) (SMP0059019, PW059955)

Organism: Homo sapiens
Category: Disease

## Description
Cardiolipin (CL) is an important component of the inner mitochondrial membrane where it constitutes about 20% of the total lipid composition. It is essential for the optimal function of numerous enzymes that are involved in mitochondrial energy metabolism. (Wikipedia) Cardiolipin biosynthesis occurs mainly in the mitochondria, but there also exists an alternative synthesis route for CDP-diacylglycerol that takes place in the endoplasmic reticulum. This second route may supplement this pathway. All membrane-localized enzymes are coloured dark green in the image. First, dihydroxyacetone phosphate (or glycerone phosphate) from glycolysis is used by the cytosolic enzyme glycerol-3-phosphate dehydrogenase [NAD(+)] to synthesize sn-glycerol 3-phosphate. Second, the mitochondrial outer membrane enzyme glycerol-3-phosphate acyltransferase esterifies an acyl-group to the sn-1 position of sn-glycerol 3-phosphate to form 1-acyl-sn-glycerol 3-phosphate (lysophosphatidic acid or LPA). Third, the enzyme 1-acyl-sn-glycerol-3-phosphate acyltransferase converts LPA into phosphatidic acid (PA or 1,2-diacyl-sn-glycerol 3-phosphate) by esterifying an acyl-group to the sn-2 position of the glycerol backbone. PA is then transferred to the inner mitochondrial membrane to continue cardiolipin synthesis. Fourth, magnesium-dependent phosphatidate cytidylyltransferase catalyzes the conversion of PA into CDP-diacylglycerol. Fifth, CDP-diacylglycerol--glycerol-3-phosphate 3-phosphatidyltransferase synthesizes phosphatidylglycerophosphate (PGP). Sixth, phosphatidylglycerophosphatase and protein-tyrosine phosphatase dephosphorylates PGP to form phosphatidylglycerol (PG). Last, cardiolipin synthase catalyzes the synthesis of cardiolipin by transferring a phosphatidyl group from a second CDP-diacylglycerol to PG. It requires a divalent metal cation cofactor. Newly synthesized cardiolipins undergo remodeling, a process carried out by the enzyme tafazzin. A mutated tafazzin gene disrupts this post-synthetic remodeling and causes Barth syndrome (BTHS), an X-linked human disease (PMID: 16973164). BTHS patients seem to lack acyl specificity and consequently, many potential cardiolipin species can exist (PMID: 16226238).

## Reactions and transport
1. NADH + Dihydroxyacetone phosphate + Hydrogen Ion => NAD + Glycerol 3-phosphate; catalysed by Glycerol-3-phosphate dehydrogenase [NAD(+)], cytoplasmic (GPD1)
2. Isotridecanoyl-CoA + Glycerol 3-phosphate => Coenzyme A + LPA(i-13:0/0:0); catalysed by Glycerol-3-phosphate acyltransferase 1, mitochondrial (GPAM)
3. LPA(i-13:0/0:0) + Isooctadecanoyl-CoA => Coenzyme A + PA(i-13:0/i-18:0); catalysed by 1-acyl-sn-glycerol-3-phosphate acyltransferase epsilon (AGPAT5)
4. Cytidine triphosphate + PA(i-13:0/i-18:0) => CDP-DG(i-13:0/i-18:0) + Pyrophosphate; catalysed by Phosphatidate cytidylyltransferase 2 (CDS2); EC 2.7.7.41
5. CDP-DG(i-13:0/i-18:0) + Glycerol 3-phosphate => Cytidine monophosphate + PGP(i-13:0/i-18:0); catalysed by CDP-diacylglycerol--glycerol-3-phosphate 3-phosphatidyltransferase, mitochondrial (PGS1); EC 2.7.8.5
6. PGP(i-13:0/i-18:0) + Water => PG(i-13:0/i-18:0) + Phosphate; catalysed by Phosphatidylglycerophosphatase and protein-tyrosine phosphatase 1 (PTPMT1)
7. PG(i-13:0/i-18:0) + CDP-DG(i-15:0/i-14:0) => Cytidine monophosphate + CL(i-13:0/i-18:0/i-15:0/i-14:0); catalysed by Cardiolipin synthase (CRLS1)

## Linked pathways
Glycolysis via Dihydroxyacetone phosphate

## Proteins
Phosphatidate cytidylyltransferase 2 (CDS2, O95674); Cardiolipin synthase (CRLS1, Q9UJA2); CDP-diacylglycerol--glycerol-3-phosphate 3-phosphatidyltransferase, mitochondrial (PGS1, Q32NB8); Glycerol-3-phosphate acyltransferase 1, mitochondrial (GPAM, Q9HCL2); Glycerol-3-phosphate dehydrogenase [NAD(+)], cytoplasmic (GPD1, P21695); Phosphatidylglycerophosphatase and protein-tyrosine phosphatase 1 (PTPMT1, Q8WUK0); 1-acyl-sn-glycerol-3-phosphate acyltransferase epsilon (AGPAT5, Q9NUQ2)

## Metabolites
CDP-DG(i-13:0/i-18:0); CDP-DG(i-15:0/i-14:0); CL(i-13:0/i-18:0/i-15:0/i-14:0); Coenzyme A; Cytidine monophosphate; Cytidine triphosphate; Dihydroxyacetone phosphate; Glycerol 3-phosphate; Hydrogen Ion; Isooctadecanoyl-CoA; Isotridecanoyl-CoA; LPA(i-13:0/0:0); NAD; NADH; PA(i-13:0/i-18:0); PG(i-13:0/i-18:0); PGP(i-13:0/i-18:0); Phosphate; Pyrophosphate; Water

## References
PMID 16678169, PMID 21173190, PMID 22409430, PMID 18238778, PMID 16460752, PMID 24549054, PMID 7772607, PMID 14702039, PMID 17974005